Nucleotide metabolism in Homo sapiens
Subsystem of blankName (saracardoso/Metabolic_Models), a genome-scale metabolic model of Homo sapiens. It holds 118 reactions and 159 genes.

1. MAR03965, EC 3.6.1.23
   dUDP + H2O → dUMP + H+ + Pi  (cytosol)
   Genes: DUT

2. MAR03968, EC 2.7.4.9
   ADP + dUDP ⇌ ATP + dUMP  (cytosol)
   Genes: DTYMK

3. MAR03966, EC 3.6.1.19
   ATP + H2O → AMP + H+ + PPi  (mitochondria)
   Genes: ITPA Closed in the default model.

4. MAR03967, EC 2.7.4.14
   CDP + GDP ⇌ CMP + GTP  (cytosol)
   Genes: CMPK1

5. MAR03999, EC 3.6.1.5
   ADP + H2O → AMP + H+ + Pi  (extracellular)
   Genes: ENTPD1 or ENTPD3 or ENTPD8
   Evidence: PMID 11278936 Closed in the default model.

6. MAR04024, EC 2.7.4.14, 2.7.4.25
   ADP + CDP ⇌ ATP + CMP  (cytosol)
   Genes: CMPK1
   Evidence: PMID 10462544, 11912132, 132087, 7581800, 8867780

7. MAR04026, EC 2.7.4.14
   ADP + CDP ⇌ ATP + CMP  (mitochondria)
   Genes: CMPK2
   Evidence: PMID 10462544, 11912132, 132087, 7581800, 8867780

8. MAR04054, EC 2.7.1.21
   ATP + thymidine → ADP + dTMP + H+  (cytosol)
   Genes: TK1
   Evidence: PMID 1063125, 14519855, 3457791 Closed in the default model.

9. MAR04061, EC 3.6.1.39, 3.6.1.5
   H2O + UTP → H+ + Pi + UDP  (extracellular)
   Genes: ENTPD1 or ENTPD3 or ENTPD8
   Evidence: PMID 15652174, 16752921, 17095758

10. MAR04083
   adenosine + ATP → ADP + AMP + H+  (mitochondria)
   Genes: ADK or DCK Closed in the default model.

11. MAR04136, EC 3.6.5.1, 3.6.5.2, 3.6.5.3, 3.6.5.4, 3.6.5.5, 3.6.5.6
   GTP + H2O → GDP + H+ + Pi  (extracellular)
   Genes: ENTPD2 or DNM2 or DNM1L or EEF1A2 or DNM1 or ENTPD1 or EFL1 or EEF1A1 or GFM2 or EEF2 or ENTPD3 or GFM1 or CANT1 or TUFM or ENTPD5 or ENTPD8 or ENTPD4 or ENTPD6 or DNM3
   Evidence: PMID 15652174, 16752921, 17095758

12. MAR04180, EC 2.7.1.48
   ATP + cytidine → ADP + CMP + H+  (cytosol)
   Genes: UCK1 or UCK2 or UCKL1
   Evidence: PMID 132087, 64250

13. MAR04185, EC 2.7.7.4
   ATP + H+ + sulfate → adenylyl sulfate + PPi  (cytosol)
   Genes: PAPSS1 or PAPSS2
   Evidence: PMID 10679223 Closed in the default model.

14. MAR04186, EC 2.7.1.25
   adenylyl sulfate + ATP → ADP + H+ + PAPS  (cytosol)
   Genes: PAPSS1 or PAPSS2
   Evidence: PMID 10679223, 11931637 Closed in the default model.

15. MAR04342, EC 3.6.1.5, 3.6.1.6
   H2O + IDP → H+ + IMP + Pi  (extracellular)
   Genes: ENTPD2 or ENTPD1 or ENTPD3 or CANT1 or ENTPD5 or ENTPD8 or ENTPD4 or ENTPD6
   Evidence: PMID 15652174, 16752921, 17095758 Closed in the default model.

16. MAR04344, EC 1.3.1.1
   5,6-Dihydrouracil + NAD+ ⇌ H+ + NADH + uracil  (cytosol)
   Evidence: PMID 1260500

17. MAR04680, EC 2.4.2.3
   2-deoxy-D-ribose-1-phosphate + uracil ⇌ deoxyuridine + Pi  (cytosol)
   Genes: UPP2 or UPP1
   Evidence: PMID 14038100, 14156740, 6198074, 7838140

18. MAR04641, EC 2.7.1.21
   ATP + deoxyuridine → ADP + dUMP + H+  (cytosol)
   Genes: TK1
   Evidence: PMID 1063125, 16630572, 3457791 Closed in the default model.

19. MAR04483, EC 2.7.1.21
   ATP + thymidine → ADP + dTMP + H+  (mitochondria)
   Genes: TK2
   Evidence: PMID 1063125, 14519855, 3457791 Closed in the default model.

20. MAR04516, EC 3.6.1.12
   dCDP + H2O → dCMP + H+ + Pi  (cytosol)
   Genes: DCTPP1
   Evidence: PMID 6121703 Closed in the default model.

21. MAR04507, EC 3.5.4.12
   dCMP + H2O → dUMP + NH3  (cytosol)
   Genes: DCTD
   Evidence: PMID 8448179

22. MAR08450, EC 2.7.4.14
   dCDP + dGDP ⇌ dCMP + dGTP  (cytosol)
   Genes: CMPK1

23. MAR08452, EC 2.7.4.14
   2 dCDP ⇌ dCMP + dCTP  (cytosol)
   Genes: CMPK1

24. MAR08454, EC 2.7.4.14
   dADP + dCDP ⇌ dATP + dCMP  (cytosol)
   Genes: CMPK1

25. MAR07160, EC 2.7.7.7
   0.3 dATP + 0.2 dCTP + 0.2 dGTP + 0.3 dTTP → DNA + PPi  (cytosol)
   Genes: (POLE4 and POLE3) or (POLD1 and POLD3 and POLD2 and POLD4) or (POLA2 and POLA1) or (POLA2 and POLD1 and POLD3 and POLE2 and POLA1 and POLD2 and POLE4 and POLE3 and POLD4 and POLE) or REV3L or POLQ or POLB or POLI or RFC5 or TENT4A or POLK or POLM or POLN or MYBBP1A or POLG or POLL or POLH or POLG2

26. MAR07163, EC 3.1.11.2
   DNA + H2O → 0.3 dAMP + 0.2 dCMP + 0.2 dGMP + 0.3 dTMP + H+  (cytosol)
   Genes: (RAD1 and RAD9A) or ATRIP or TREX2 or TREX1

27. MAR07802, EC 2.7.4.3
   2 dADP ⇌ dAMP + dATP  (cytosol)
   Genes: AK5

28. MAR07869, EC 2.7.4.14
   dADP + UDP ⇌ dATP + UMP  (cytosol)
   Genes: CMPK1

29. MAR08469, EC 2.7.4.14
   CDP + dADP ⇌ CMP + dATP  (cytosol)
   Genes: CMPK1

30. MAR07863, EC 2.7.4.14
   CDP + UDP ⇌ CTP + UMP  (cytosol)
   Genes: CMPK1

31. MAR07161, EC 2.7.7.6, 2.7.7.19, 2.7.7.52
   0.18 ATP + 0.3 CTP + 0.34 GTP + 0.18 UTP → PPi + RNA  (cytosol)
   Genes: (POLR3G or POLR3GL) and (PAPOLA or PAPOLG or TENT2 or PAPOLB) and (TUT7 or TUT4 or TUT1) and POLR2J and POLR3B and POLR2B and POLR3E and POLR1H and POLR1A and POLR2E and POLRMT and POLR2F and POLR3H and POLR2C and POLR2I and MTPAP and POLR1B and POLR3F and POLR1E and POLR2D and POLR2K and POLR3A and POLR3K and POLR2H and POLR2G and POLR3D and POLR1C and POLR2L and POLR2A and POLR3C and POLR1D Closed in the default model.

32. MAR07164, EC 3.1.11.2
   H2O + RNA → 0.18 AMP + 0.3 CMP + 0.34 GMP + H+ + 0.18 UMP  (cytosol)
   Genes: (RAD1 and RAD9A) or ATRIP or TREX2 or TREX1

33. MAR07865, EC 2.7.4.14
   2 UDP ⇌ UMP + UTP  (cytosol)
   Genes: CMPK1

34. MAR07867, EC 2.7.4.14
   GDP + UDP ⇌ GTP + UMP  (cytosol)
   Genes: CMPK1

35. MAR07871, EC 2.7.4.14
   dCDP + UDP ⇌ dCTP + UMP  (cytosol)
   Genes: CMPK1

36. MAR08471, EC 2.7.4.14
   CDP + dCDP ⇌ CMP + dCTP  (cytosol)
   Genes: CMPK1

37. MAR07873, EC 2.7.4.14
   dGDP + UDP ⇌ dGTP + UMP  (cytosol)
   Genes: CMPK1

38. MAR08448, EC 2.7.4.14
   CDP + dGDP ⇌ CMP + dGTP  (cytosol)
   Genes: CMPK1

39. MAR08456, EC 2.7.4.14
   dCDP + UDP ⇌ dCMP + UTP  (cytosol)
   Genes: CMPK1

40. MAR08463, EC 2.7.4.14
   CDP + dCDP ⇌ CTP + dCMP  (cytosol)
   Genes: CMPK1

41. MAR08465, EC 2.7.4.14
   2 CDP ⇌ CMP + CTP  (cytosol)
   Genes: CMPK1

42. MAR08467, EC 2.7.4.14
   CDP + UDP ⇌ CMP + UTP  (cytosol)
   Genes: CMPK1

43. MAR04601, EC 2.7.1.113
   ATP + deoxyguanosine → ADP + dGMP + H+  (mitochondria)
   Genes: DGUOK
   Evidence: PMID 15748706

44. MAR08481
   dADP + dGDP ⇌ dATP + dGMP  (mitochondria)

45. MAR04633, EC 2.7.1.76
   ATP + deoxyadenosine → ADP + dAMP + H+  (cytosol)
   Genes: ADA
   Evidence: PMID 11812127, 202960 Closed in the default model.

46. MAR04806, EC 2.1.2.2
   10-formyl-THF + GAR → H+ + N-formyl-GAR + THF  (cytosol)
   Genes: GART
   Evidence: PMID 11381136, 4084560, 9265631

47. MAR05394, EC 3.5.4.15
   guanosine + H2O → NH3 + xanthosine  (cytosol)
   Evidence: PMID 10348987, 14725335 Closed in the default model.

48. MAR07162, EC 2.7.7.8
   0.18 ADP + 0.3 CDP + 0.34 GDP + 0.18 UDP → Pi + RNA  (cytosol)
   Genes: (POLR3G or POLR3GL) and (PAPOLA or PAPOLG or TENT2 or PAPOLB) and (TUT7 or TUT4 or TUT1) and POLR2J and POLR3B and POLR2B and POLR3E and POLR1H and POLR1A and POLR2E and POLRMT and POLR2F and POLR3H and POLR2C and POLR2I and MTPAP and POLR1B and POLR3F and POLR1E and POLR2D and POLR2K and POLR3A and POLR3K and POLR2H and POLR2G and POLR3D and POLR1C and POLR2L and POLR2A and POLR3C and POLR1D

49. MAR07713, EC 3.1.3.5
   AMP + H2O → adenosine + Pi  (lysosome)
   Genes: NT5C2 or NT5C1A or NT5C3A or NT5C or NT5E or NT5C3B or NT5C1B or NT5M or NT5C1B-RDH14 Closed in the default model.

50. MAR07716, EC 3.1.3.5
   H2O + UMP → Pi + uridine  (lysosome)
   Genes: NT5C2 or NT5C1A or NT5C3A or NT5C or NT5E or NT5C3B or NT5C1B or NT5M or NT5C1B-RDH14 Closed in the default model.

51. MAR07721, EC 3.1.3.5
   CMP + H2O → cytidine + Pi  (lysosome)
   Genes: NT5C2 or NT5C1A or NT5C3A or NT5C or NT5E or NT5C3B or NT5C1B or NT5M or NT5C1B-RDH14 Closed in the default model.

52. MAR07725, EC 3.1.3.-
   dTMP + H2O → Pi + thymidine  (lysosome)
   Genes: NT5C2 or NT5C1A or NT5C3A or NT5C or NT5E or NT5C3B or NT5C1B or NT5M or NT5C1B-RDH14 Closed in the default model.

53. MAR07728, EC 3.1.3.5
   GMP + H2O → guanosine + Pi  (lysosome)
   Genes: NT5C2 or NT5C1A or NT5C3A or NT5C or NT5E or NT5C3B or NT5C1B or NT5M or NT5C1B-RDH14 Closed in the default model.

54. MAR07800, EC 2.7.4.3
   ADP + GDP ⇌ AMP + GTP  (cytosol)
   Genes: AK5

55. MAR07801, EC 2.7.4.10
   ADP + GDP → AMP + GTP  (mitochondria)
   Genes: AK3 Closed in the default model.

56. MAR07866, EC 2.7.4.14
   2 UDP ⇌ UMP + UTP  (nucleus)
   Genes: CMPK1

57. MAR07864, EC 2.7.4.14
   CDP + UDP ⇌ CTP + UMP  (nucleus)
   Genes: CMPK1

58. MAR07885, EC 2.7.4.6
   ADP + CTP → ATP + CDP  (nucleus)
   Genes: NME1-NME2 or NME1 or NME2 Closed in the default model.

59. MAR08449, EC 2.7.4.14
   CDP + dGDP ⇌ CMP + dGTP  (nucleus)
   Genes: CMPK1

60. MAR07874, EC 2.7.4.14
   dGDP + UDP ⇌ dGTP + UMP  (nucleus)
   Genes: CMPK1

61. MAR07888, EC 2.7.4.6
   ADP + dGTP ⇌ ATP + dGDP  (nucleus)
   Genes: NME1-NME2 or NME1 or NME2

62. MAR08451, EC 2.7.4.14
   dCDP + dGDP ⇌ dCMP + dGTP  (nucleus)
   Genes: CMPK1

63. MAR08453, EC 2.7.4.14
   2 dCDP ⇌ dCMP + dCTP  (nucleus)
   Genes: CMPK1

64. MAR08455, EC 2.7.4.14
   dADP + dCDP ⇌ dATP + dCMP  (nucleus)
   Genes: CMPK1

65. MAR07870, EC 2.7.4.14
   dADP + UDP ⇌ dATP + UMP  (nucleus)
   Genes: CMPK1

66. MAR07892, EC 2.7.4.6
   ADP + dATP → ATP + dADP  (nucleus)
   Genes: NME1-NME2 or NME1 or NME2 Closed in the default model.

67. MAR08470, EC 2.7.4.14
   CDP + dADP ⇌ CMP + dATP  (nucleus)
   Genes: CMPK1

68. MAR07868, EC 2.7.4.14
   GDP + UDP ⇌ GTP + UMP  (nucleus)
   Genes: CMPK1

69. MAR07872, EC 2.7.4.14
   dCDP + UDP ⇌ dCTP + UMP  (nucleus)
   Genes: CMPK1

70. MAR07891, EC 2.7.4.6
   ADP + dCTP → ATP + dCDP  (nucleus)
   Genes: NME1-NME2 or NME1 or NME2 Closed in the default model.

71. MAR08457, EC 2.7.4.14
   dCDP + UDP ⇌ dCMP + UTP  (nucleus)
   Genes: CMPK1

72. MAR08459, EC 2.7.4.14
   ADP + dCDP ⇌ ATP + dCMP  (nucleus)
   Genes: CMPK1

73. MAR08460, EC 2.7.4.14
   CDP + dCDP ⇌ CTP + dCMP  (nucleus)
   Genes: CMPK1

74. MAR08466, EC 2.7.4.14
   2 CDP ⇌ CMP + CTP  (nucleus)
   Genes: CMPK1

75. MAR08462, EC 2.7.4.14
   dCDP + GDP ⇌ dCMP + GTP  (nucleus)
   Genes: CMPK1

76. MAR08478, EC 2.7.1.74
   ADP + dCMP + H+ ⇌ ATP + deoxycytidine  (nucleus)
   Genes: DCK

77. MAR08479, EC 2.7.1.74
   dCMP + H+ + UDP ⇌ deoxycytidine + UTP  (nucleus)
   Genes: DCK

78. MAR08480, EC 3.5.4.5
   deoxycytidine + H2O → deoxyuridine + NH3  (nucleus)
   Genes: AICDA Closed in the default model.

79. MAR07884, EC 2.7.4.6
   ADP + UTP → ATP + UDP  (nucleus)
   Genes: NME1-NME2 or NME1 or NME2 Closed in the default model.

80. MAR08468, EC 2.7.4.14
   CDP + UDP ⇌ CMP + UTP  (nucleus)
   Genes: CMPK1

81. MAR08472, EC 2.7.4.14
   CDP + dCDP ⇌ CMP + dCTP  (nucleus)
   Genes: CMPK1

82. MAR07876, EC 2.7.4.14
   ADP + UDP ⇌ ATP + UMP  (nucleus)
   Genes: CMPK1

83. MAR08458, EC 2.7.4.14
   ADP + CDP ⇌ ATP + CMP  (nucleus)
   Genes: CMPK1

84. MAR08464, EC 2.7.4.14
   CDP + GDP ⇌ CMP + GTP  (nucleus)
   Genes: CMPK1

85. MAR07875, EC 2.7.4.14
   ADP + UDP → ATP + UMP  (mitochondria)
   Genes: CMPK2 Closed in the default model.

86. MAR07717
   H2O + UMP → Pi + uridine  (mitochondria)
   Genes: NT5C2 or NT5C1A or NT5C3A or NT5C or NT5E or NT5C3B or NT5C1B or NT5M or NT5C1B-RDH14 Closed in the default model.

87. MAR07878, EC 2.7.4.6
   ADP + dITP → ATP + dIDP  (cytosol)
   Genes: NME1-NME2 or NME3 or NME4 or NME5 or NME7 or NME6 or NME1 or NME2 Closed in the default model.

88. MAR07879, EC 3.6.1.19
   dITP + H2O → dIMP + H+ + PPi  (cytosol)
   Genes: ITPA

89. MAR07880, EC 3.1.3.-
   dIMP + H2O → deoxyinosine + Pi  (cytosol)
   Genes: NT5C

90. MAR07881, EC 2.7.4.6
   ADP + dITP → ATP + dIDP  (nucleus)
   Genes: NME1-NME2 or NME1 or NME2 Closed in the default model.

91. MAR07882, EC 2.7.4.6
   ADP + GTP → ATP + GDP  (nucleus)
   Genes: NME1-NME2 or NME1 or NME2 Closed in the default model.

92. MAR07883, EC 2.7.4.6
   ADP + UTP → ATP + UDP  (mitochondria)
   Genes: NME1-NME2 or NME3 or NME4 or NME5 or NME7 or AK9 or NME6 or NME1 or NME2 Closed in the default model.

93. MAR07886, EC 2.7.4.6
   ADP + dTTP → ATP + dTDP  (mitochondria)
   Genes: NME1-NME2 or NME3 or NME4 or NME5 or NME7 or AK9 or NME6 or NME1 or NME2 Closed in the default model.

94. MAR07887, EC 2.7.4.6
   ADP + dTTP → ATP + dTDP  (nucleus)
   Genes: NME1-NME2 or NME1 or NME2 Closed in the default model.

95. MAR07889, EC 2.7.4.6
   ADP + dUTP → ATP + dUDP  (nucleus)
   Genes: NME1-NME2 or NME1 or NME2 Closed in the default model.

96. MAR07890, EC 2.7.4.6
   ADP + dCTP → ATP + dCDP  (mitochondria)
   Genes: NME1-NME2 or NME3 or NME4 or NME5 or NME7 or AK9 or NME6 or NME1 or NME2 Closed in the default model.

97. MAR07893, EC 2.7.4.6
   ADP + ITP → ATP + IDP  (nucleus)
   Genes: NME1-NME2 or NME1 or NME2 Closed in the default model.

98. MAR08083, EC 3.1.4.35
   cGMP + H2O → GMP + H+  (nucleus)
   Genes: PDE4A or PDE8A or PDE6C or PDE4C or PDE10A or PDE8B or PDE4D or PDE1A or PDE1B or PDE11A or PDE6A or PDE6B or IL18BP or PDE5A or PDE6H or PDE3B or PDE1C or PDE6D or PDE9A or PDE7B or PDE3A or PDE4B or PDE6G or PDE2A or PDE7A Closed in the default model.

99. MAR08085, EC 3.1.4.17
   cGMP + H2O → GMP + H+  (Golgi apparatus)
   Genes: PDE4A or PDE8A or PDE6C or PDE4C or PDE10A or PDE8B or PDE4D or PDE1A or PDE1B or PDE11A or PDE6A or PDE6B or IL18BP or PDE5A or PDE6H or PDE3B or PDE1C or PDE6D or PDE9A or PDE7B or PDE3A or PDE4B or PDE6G or PDE2A or PDE7A Closed in the default model.

100. MAR08087, EC 3.1.4.17
   cAMP + H2O → AMP + H+  (Golgi apparatus)
   Genes: PDE4A or PDE8A or PDE6C or PDE4C or PDE10A or PDE8B or PDE4D or PDE1A or PDE1B or PDE11A or PDE6A or PDE6B or IL18BP or PDE5A or PDE6H or PDE3B or PDE1C or PDE6D or PDE9A or PDE7B or PDE3A or PDE4B or PDE6G or PDE2A or PDE7A Closed in the default model.

101. MAR08443, EC 3.6.1.13
   ADP-glucose + H2O → AMP + glucose-1-phosphate + 2 H+  (cytosol)
   Genes: NUDT5 or ADPRM or NUDT9 Closed in the default model.

102. MAR08444, EC 3.6.1.13
   ADP-mannose + H2O → AMP + 2 H+ + mannose-1-phosphate  (cytosol)
   Genes: NUDT5 or ADPRM or NUDT9 Closed in the default model.

103. MAR08445
   ATP + cytidine → ADP + CMP + H+  (mitochondria)
   Genes: UCK1 or UCK2 or UCKL1

104. MAR08446, EC 3.5.4.5
   cytidine + H2O → NH3 + uridine  (nucleus)
   Genes: AICDA Closed in the default model.

105. MAR08461, EC 2.7.4.3
   dCDP + GDP → dCMP + GTP  (cytosol)
   Genes: AK5 Closed in the default model.

106. MAR08473, EC 3.5.4.4
   deoxyadenosine + H2O → deoxyinosine + NH3  (extracellular)
   Genes: ADA Closed in the default model.

107. MAR08474, EC 3.6.1.5, 3.6.1.6, 3.6.1.42
   ATP + 2 H2O → AMP + 2 H+ + 2 Pi  (extracellular)
   Genes: ENTPD2 or ENTPD1 or ENTPD3 or CANT1 or ENTPD5 or ENTPD8 or ENTPD4 or ENTPD6 Closed in the default model.

108. MAR08477
   ADP + dCMP + H+ ⇌ ATP + deoxycytidine  (mitochondria)
   Genes: DCK

109. MAR08482, EC 1.8.1.9
   H+ + NADPH + oxidized thioredoxin → NADP+ + thioredoxin  (mitochondria)
   Genes: TXNRD2 or TXNRD3 or TXNRD1 Closed in the default model.

110. MAR08483, EC 3.6.1.23
   dUTP + H2O → dUMP + H+ + PPi  (nucleus)
   Genes: DUT

111. MAR08485, EC 3.6.1.6
   H2O + UDP → H+ + Pi + UMP  (Golgi apparatus)
   Genes: CANT1 or ENTPD4 or ENTPD6

112. MAR08486, EC 2.4.2.1
   adenosine + Pi → adenine + ribose-1-phosphate  (cytosol)
   Genes: PNP Closed in the default model.

113. MAR08487, EC 3.1.3.5
   H2O + UMP → Pi + uridine  (extracellular)
   Genes: NT5C3A or NT5E Closed in the default model.

114. MAR08488, EC 3.6.1.19
   H2O + XTP → H+ + PPi + xanthosine-5-phosphate  (cytosol)
   Genes: ITPA Closed in the default model.

115. MAR08489, EC 3.6.1.19
   H2O + ITP → H+ + IMP + PPi  (cytosol)
   Genes: ITPA Closed in the default model.

116. MAR04640, EC 2.7.4.4, 2.7.4.9
   ATP + dUMP → ADP + dUDP  (mitochondria)
   Genes: DTYMK
   Evidence: PMID 13363863, 13363863 Closed in the default model.

117. MAR06625, EC 2.7.1.21
   ATP + deoxyuridine → ADP + dUMP + H+  (mitochondria)
   Genes: TK2 Closed in the default model.

118. MAR06626, EC 3.1.3.-
   dUMP + H2O → deoxyuridine + Pi  (mitochondria)
   Genes: NT5C or NT5M Closed in the default model.